Path2Models BMID000000140611: Taurine and hypotaurine metabolism
Organism: Thiomicrospira crunogena (strain XCL-2)
3 reactions and 5 genes.
The model assigns no subsystems; reactions are grouped by the KEGG pathway of their KEGG reaction, so a group may be only a fragment of its pathway. Arrows are two-way because the pipeline did not curate directions.

1. L-glutamate:NAD+ oxidoreductase (deaminating) (MNXR32818_i), EC 1.4.1.2, 1.4.1.3, 1.4.1.4
   H2O + NAD(+) + L-glutamate <=> H(+) + NADH(2-) + NH4(+) + 2-oxoglutarate  (intracellular)
   Genes: Tcr_1836 or Tcr_1755 or Tcr_1957 or Tcr_1958
   KEGG R00243

2. ATP:acetate phosphotransferase (MNXR390_i), EC 2.7.2.1, 2.7.2.15
   acetyl phosphate(2-) + ADP <=> acetate + ATP  (intracellular)
   Genes: MetaCyc_GHE8_2190_MONOMER
   KEGG R00315

3. acetyl-CoA:phosphate acetyltransferase (MNXR4502_i), EC 2.3.1.8
   CoA + acetyl phosphate(2-) <=> acetyl-CoA(4-) + phosphate  (intracellular)
   KEGG R00230